645464.3 (emmamglass/Bacterial_Pathogens_GENRE_Database): Aminobenzoate degradation
Organism: Campylobacter jejuni subsp. jejuni M1
8 reactions and 8 genes.
The model file names no subsystems; reactions are grouped by the subsystem or pathway that their identifiers have in BiGG, VMH, KEGG or MetaCyc, so a group may be only a fragment of its pathway.
The model names genes by KEGG entries, such as cjm:CJM1_0742. These are probably homologs, not this organism's own genes.

1. 4-Hydroxybenzoate Carboxy-Lyase (Phenol-Forming), EC 4.1.1.61
   4-Hydroxybenzoate + H+ -> Phenol + CO2  (cytosol)
   Genes: cjm:CJM1_0742

2. Benzoyl phosphate phosphohydrolase, EC 3.6.1.7
   Benzoyl phosphate + H2O -> Benzoate + Phosphate + H+  (cytosol)
   Genes: laca:LAC1533_1324

3. Nitrile aminohydrolase, EC 3.5.5.1
   Cyanobenzene + 2 H2O <-> NH3 + Benzoate  (cytosol)
   Genes: cju:C8J_0997

4. 4-Nitrophenylphosphatase, EC 3.1.3.1, 3.1.3.2, 3.1.3.41
   4-Nitrophenyl phosphate + H2O <-> PNP + Phosphate  (cytosol)
   Genes: trd:THERU_05875

5. Acylamide aminohydrolase, EC 3.5.1.4
   Benzamide + H2O -> NH3 + Benzoate  (cytosol)
   Genes: lagg:B0E33_10030 or vei:Veis_0353

6. rxn06609, EC 1.1.99.31
   (S)-4-Hydroxymandelate + A <-> 4-Hydroxybenzoylformate + AH2  (cytosol)
   Genes: bhm:D558_0941

7. (S)-2-Hydroxy-2-Phenylacetate:Acceptor 2-Oxidoreductase, EC 1.1.99.31
   (S)-Mandelate + FMN <-> Benzoylformate + FMNH2  (cytosol)
   Genes: bhm:D558_0941

8. vanillin:NAD oxidoreductase, EC 1.2.1.67
   Vanillin + H2O + NAD <-> Vanillate + NADH + 2 H+  (cytosol)
   Genes: phr:C6569_00880

Genes: cjm:CJM1_0742, laca:LAC1533_1324, trd:THERU_05875, lagg:B0E33_10030, vei:Veis_0353, bhm:D558_0941, cju:C8J_0997, phr:C6569_00880